Pathway: Styrene degradation - Cobetia sp. D5
KEGG pathway cobd00643
Organism: Cobetia sp. D5 (Prokaryotes > Bacteria > other Gammaproteobacteria > Cobetia)
Projected from a reference pathway through KEGG orthologs, so not all of it need apply to this organism.
Only part of this genome's gene assignments is listed here.
Class: Metabolism > Xenobiotics biodegradation and metabolism

Reactions
  Homogentisate => 4-Maleylacetoacetate. Homogentisate + Oxygen <=> 4-Maleylacetoacetate (R02519, EC 1.13.11.5). Catalysed by homogentisate 1,2-dioxygenase: hmgA (U0O11_09685).
  4-Maleylacetoacetate <=> 4-Fumarylacetoacetate (R03181, EC 5.2.1.2). Catalysed by maleylacetoacetate isomerase: maiA (U0O11_09675).
  Acrylamide => Acrylic acid. Acrylic acid + Ammonia <=> Acrylamide + H2O (R05551, EC 3.5.1.4). Catalysed by amidase: U0O11_07990.
  2-Phenylacetamide => Phenylacetic acid. 2-Phenylacetamide + H2O <=> Phenylacetic acid + Ammonia (R02540, EC 3.5.1.4). Catalysed by amidase: U0O11_07990.
